One subsystem of Fischerella-sp-NIES-3754 (paromita98/RECONSTRUCTION-OF-GENOME-SCALE-METABOLIC-MODEL), a genome-scale metabolic model of an organism or community that the file does not name: 3 reactions and 3 genes.

- ATP + L-Aspartate <-> ADP + 4-Phospho-L-aspartate in the cytosol. ATP:L-aspartate 4-phosphotransferase (EC 2.7.2.4), encoded by NZ_AP017305_1_2913479_2914735.
- Phosphate + NADP + L-Aspartate4-semialdehyde <-> H+ + NADPH + 4-Phospho-L-aspartate in the cytosol. L-Aspartate-4-semialdehyde:NADP+ oxidoreductase (phosphorylating) (EC 1.2.1.11), encoded by NZ_AP017305_1_1489465_1490454.
- Pyruvate + L-Aspartate4-semialdehyde -> H2O + H+ + (2S,4S)-4-Hydroxy-2,3,4,5-tetrahydrodipicolinate in the cytosol. L-Aspartate-4-semialdehyde hydro-lyase (adding pyruvate and cyclizing) (EC 4.3.3.7, 4.2.1.52), encoded by NZ_AP017305_1_1490636_1491466.

Subsystem: dipicolinate biosynthesis